One subsystem of iCyh755 (Fxe/biomodels), a genome-scale metabolic model of an organism or community that the file does not name: 4 reactions and 4 genes.
The model file names no subsystems; reactions are grouped by the subsystem or pathway that their identifiers have in BiGG, VMH, KEGG or MetaCyc, so a group may be only a fragment of its pathway.

1. UDP-2,3-bis(3-hydroxytetradecanoyl)-beta-D-glucosamine:2,3-bis-(3-, EC 2.4.1.182
   UDP-2,3-bis(3-hydroxytetradecanoyl)glucosamine + Lipid X -> H+ + UDP + Lipid A disaccharide  (cytosol)
   Genes: Cyan8802_1682

2. (R)-3-Hydroxytetradecanoly-[acyl-carrier-protein]:UDP-N-acetyl-, EC 2.3.1.129
   UDP-N-acetylglucosamine + HMA -> ACP + UDP-3-O-(beta-hydroxymyristoyl)-N-acetylglucosamine  (cytosol)
   Genes: Cyan8802_1683

3. UDP-3-O-acetylglucosamine deacetylase, EC 3.5.1.-
   H2O + UDP-3-O-(beta-hydroxymyristoyl)-N-acetylglucosamine -> Acetate + UDP-3-O-(beta-hydroxymyristoyl)-D-glucosamine  (cytosol)
   Genes: Cyan8802_0360

4. sedoheptulose 7-phosphate isomerase, EC 5.-.-.-
   Sedoheptulose7-phosphate <-> D-Glycero-D-manno-heptose7-phosphate  (cytosol)
   Genes: Cyan8802_2370

Subsystem: Lipopolysaccharide biosynthesis